A KEGG organism pathway
Organism: Aeromonas schubertii (Prokaryotes > Bacteria > other Gammaproteobacteria > Aeromonas)
Derived from the reference map by orthology, which does not show that the pathway is active here.
Only part of this genome's gene assignments is listed here. (part 1 of 2)

Reaction sequence 1:
(1) L-Glutamate => L-Glutamyl-tRNA(Glu). tRNA(Glu) + L-Glutamate + ATP <=> L-Glutamyl-tRNA(Glu) + Diphosphate + AMP (R05578, EC 6.1.1.17). Catalysed by glutamyl-tRNA synthetase: gltX (WL1483_2224).
(2) L-Glutamyl-tRNA(Glu) => (S)-4-Amino-5-oxopentanoate. L-Glutamyl-tRNA(Glu) + NADPH + H+ <=> (S)-4-Amino-5-oxopentanoate + tRNA(Glu) + NADP+ (R04109, EC 1.2.1.70). Catalysed by glutamyl-tRNA reductase: hemA (WL1483_2740).
(3) (S)-4-Amino-5-oxopentanoate => 5-Aminolevulinate. 5-Aminolevulinate <=> (S)-4-Amino-5-oxopentanoate (R02272, EC 5.4.3.8). Catalysed by glutamate-1-semialdehyde 2,1-aminomutase: WL1483_2502, hemL (WL1483_3394).
(4) 5-Aminolevulinate => Porphobilinogen. 2 5-Aminolevulinate <=> Porphobilinogen + 2 H2O (R00036, EC 4.2.1.24). Catalysed by porphobilinogen synthase: hemB (WL1483_4262).
(5) Porphobilinogen => Hydroxymethylbilane. 4 Porphobilinogen + H2O <=> Hydroxymethylbilane + 4 Ammonia (R00084, EC 2.5.1.61). Catalysed by hydroxymethylbilane synthase: hemC (WL1483_1680).
(6) Hydroxymethylbilane => Uroporphyrinogen III. Hydroxymethylbilane <=> Uroporphyrinogen III + H2O (R03165, EC 4.2.1.75). Catalysed by uroporphyrinogen-III synthase: hemD (WL1483_216).
(7) Uroporphyrinogen III => Coproporphyrinogen III. Uroporphyrinogen III <=> Coproporphyrinogen III + 4 CO2 (R03197, EC 4.1.1.37). Catalysed by uroporphyrinogen decarboxylase: hemE (WL1483_3546).
(8) Coproporphyrinogen III => Protoporphyrinogen IX. Coproporphyrinogen III + Oxygen <=> Protoporphyrinogen IX + 2 CO2 + 2 H2O (R03220, EC 1.3.3.3). Catalysed by coproporphyrinogen III oxidase: hemF (WL1483_811). Alternatively: Coproporphyrinogen III + 2 S-Adenosyl-L-methionine <=> Protoporphyrinogen IX + 2 CO2 + 2 L-Methionine + 2 5'-Deoxyadenosine (R06895, EC 1.3.98.3). Catalysed by oxygen-independent coproporphyrinogen III oxidase: hemN (WL1483_1623).
(9) Protoporphyrinogen IX => Protoporphyrin. Protoporphyrinogen IX + 3 Quinone <=> Protoporphyrin + 3 Hydroquinone (R09489, EC 1.3.5.3). Catalysed by menaquinone-dependent protoporphyrinogen oxidase: hemG (WL1483_1488).
(10) Protoporphyrin => Heme. Protoporphyrin + Fe2+ <=> Heme + 2 H+ (R00310, EC 4.98.1.1). Catalysed by protoporphyrin/coproporphyrin ferrochelatase: hemH (WL1483_2505).

Reaction sequence 2:
(1) GTP => 2,5-Diamino-6-(5-phospho-D-ribosylamino)pyrimidin-4(3H)-one. GTP + 4 H2O <=> Formate + 2,5-Diamino-6-(5-phospho-D-ribosylamino)pyrimidin-4(3H)-one + 2 Orthophosphate (R00425, EC 3.5.4.25). Catalysed by GTP cyclohydrolase II: ribA (WL1483_3865).
(2) 2,5-Diamino-6-(5-phospho-D-ribosylamino)pyrimidin-4(3H)-one => 5-Amino-6-(5'-phosphoribosylamino)uracil. 2,5-Diamino-6-(5-phospho-D-ribosylamino)pyrimidin-4(3H)-one + H2O <=> 5-Amino-6-(5'-phosphoribosylamino)uracil + Ammonia (R03459, EC 3.5.4.26). Catalysed by diaminohydroxyphosphoribosylaminopyrimidine deaminase / 5-amino-6-(5-phosphoribosylamino)uracil reductase: ribD (WL1483_2121).
(3) 5-Amino-6-(5'-phosphoribosylamino)uracil => 5-Amino-6-(5'-phospho-D-ribitylamino)uracil. 5-Amino-6-(5'-phospho-D-ribitylamino)uracil + NADP+ <=> 5-Amino-6-(5'-phosphoribosylamino)uracil + NADPH + H+ (R03458, EC 1.1.1.193). Catalysed by diaminohydroxyphosphoribosylaminopyrimidine deaminase / 5-amino-6-(5-phosphoribosylamino)uracil reductase: ribD.
(4) 5-Amino-6-(5'-phospho-D-ribitylamino)uracil => 5-Amino-6-(1-D-ribitylamino)uracil. 5-Amino-6-(5'-phospho-D-ribitylamino)uracil + H2O <=> 5-Amino-6-(1-D-ribitylamino)uracil + Orthophosphate (R07280, EC 3.1.3.104). Catalysed by FMN hydrolase / 5-amino-6-(5-phospho-D-ribitylamino)uracil phosphatase: WL1483_2905.
(5) New starting compound: D-Ribulose 5-phosphate => L-3,4-Dihydroxybutan-2-one 4-phosphate. D-Ribulose 5-phosphate <=> L-3,4-Dihydroxybutan-2-one 4-phosphate + Formate (R07281, EC 4.1.99.12). Catalysed by 3,4-dihydroxy 2-butanone 4-phosphate synthase: ribB (WL1483_2655).
(6) 5-Amino-6-(1-D-ribitylamino)uracil + L-3,4-Dihydroxybutan-2-one 4-phosphate => 6,7-Dimethyl-8-(D-ribityl)lumazine. 5-Amino-6-(1-D-ribitylamino)uracil + L-3,4-Dihydroxybutan-2-one 4-phosphate <=> 6,7-Dimethyl-8-(D-ribityl)lumazine + 2 H2O + Orthophosphate (R04457, EC 2.5.1.78). Catalysed by 6,7-dimethyl-8-ribityllumazine synthase: ribH (WL1483_3012).
(7) 6,7-Dimethyl-8-(D-ribityl)lumazine => Riboflavin. 2 6,7-Dimethyl-8-(D-ribityl)lumazine <=> Riboflavin + 5-Amino-6-(1-D-ribitylamino)uracil (R00066, EC 2.5.1.9). Catalysed by riboflavin synthase: ribE (WL1483_2339), ribE (WL1483_3105).
(8) Riboflavin => FMN. ATP + Riboflavin <=> ADP + FMN (R00549, EC 2.7.1.26). Catalysed by riboflavin kinase / FMN adenylyltransferase: ribF (WL1483_1325).
(9) FMN => FAD. ATP + FMN <=> Diphosphate + FAD (R00161, EC 2.7.7.2). Catalysed by riboflavin kinase / FMN adenylyltransferase: ribF.

Reaction sequence 3:
(1) Chorismate <=> Isochorismate (R01717, EC 5.4.4.2). Catalysed by menaquinone-specific isochorismate synthase: WL1483_1613.
(2) Isochorismate => 2-Succinyl-5-enolpyruvyl-6-hydroxy-3-cyclohexene-1-carboxylate. Isochorismate + 2-Oxoglutarate <=> 2-Succinyl-5-enolpyruvyl-6-hydroxy-3-cyclohexene-1-carboxylate + CO2 (R08165, EC 2.2.1.9). Catalysed by 2-succinyl-5-enolpyruvyl-6-hydroxy-3-cyclohexene-1-carboxylate synthase: menD (WL1483_834).
(3) 2-Succinyl-5-enolpyruvyl-6-hydroxy-3-cyclohexene-1-carboxylate => (1R,6R)-6-Hydroxy-2-succinylcyclohexa-2,4-diene-1-carboxylate. 2-Succinyl-5-enolpyruvyl-6-hydroxy-3-cyclohexene-1-carboxylate <=> (1R,6R)-6-Hydroxy-2-succinylcyclohexa-2,4-diene-1-carboxylate + Pyruvate (R08166, EC 4.2.99.20). Catalysed by 2-succinyl-6-hydroxy-2,4-cyclohexadiene-1-carboxylate synthase: menH (WL1483_3250).
(4) (1R,6R)-6-Hydroxy-2-succinylcyclohexa-2,4-diene-1-carboxylate => 2-Succinylbenzoate. 2-Succinylbenzoate + H2O <=> (1R,6R)-6-Hydroxy-2-succinylcyclohexa-2,4-diene-1-carboxylate (R04031, EC 4.2.1.113). Catalysed by o-succinylbenzoate synthase: menC (WL1483_3927).
(5) 2-Succinylbenzoate => 2-Succinylbenzoyl-CoA. ATP + 2-Succinylbenzoate + CoA <=> AMP + Diphosphate + 2-Succinylbenzoyl-CoA (R04030, EC 6.2.1.26). Catalysed by o-succinylbenzoate---CoA ligase: WL1483_3307.
(6) 2-Succinylbenzoyl-CoA => 1,4-Dihydroxy-2-naphthoyl-CoA. 2-Succinylbenzoyl-CoA <=> 1,4-Dihydroxy-2-naphthoyl-CoA + H2O (R07263, EC 4.1.3.36). Catalysed by naphthoate synthase: menB (WL1483_2643).
(7) 1,4-Dihydroxy-2-naphthoyl-CoA => 1,4-Dihydroxy-2-naphthoate. 1,4-Dihydroxy-2-naphthoyl-CoA + H2O <=> 1,4-Dihydroxy-2-naphthoate + CoA (R07262, EC 3.1.2.28). Catalysed by 1,4-dihydroxy-2-naphthoyl-CoA hydrolase: WL1483_4923.
(8) 1,4-Dihydroxy-2-naphthoate + all-trans-Polyprenyl diphosphate => Demethylmenaquinol. all-trans-Polyprenyl diphosphate + 1,4-Dihydroxy-2-naphthoate <=> Demethylmenaquinol + Diphosphate + CO2 (R10757, EC 2.5.1.74). Catalysed by 1,4-dihydroxy-2-naphthoate polyprenyltransferase: menA (WL1483_2117).
(9) Demethylmenaquinol => Menaquinol. Demethylmenaquinol + S-Adenosyl-L-methionine <=> Menaquinol + S-Adenosyl-L-homocysteine (R09736, EC 2.1.1.163). Catalysed by demethylmenaquinone methyltransferase / 2-methoxy-6-polyprenyl-1,4-benzoquinol methylase: ubiE (WL1483_2511).

Reaction sequence 4:
(1) Chorismate <=> 4-Hydroxybenzoate. 4-Hydroxybenzoate + Pyruvate <=> Chorismate (R01302, EC 4.1.3.40). Catalysed by chorismate lyase: ubiC (WL1483_3570).
(2) 4-Hydroxybenzoate + all-trans-Polyprenyl diphosphate => 4-Hydroxy-3-polyprenylbenzoate. all-trans-Polyprenyl diphosphate + 4-Hydroxybenzoate <=> 4-Hydroxy-3-polyprenylbenzoate + Diphosphate (R05000, EC 2.5.1.39). Catalysed by 4-hydroxybenzoate polyprenyltransferase: ubiA (WL1483_4173).
(3) 4-Hydroxy-3-polyprenylbenzoate => 2-Polyprenylphenol. 2-Polyprenylphenol + CO2 <=> 4-Hydroxy-3-polyprenylbenzoate (R04985, EC 4.1.1.98). Catalysed by 4-hydroxy-3-polyprenylbenzoate decarboxylase: ubiD (WL1483_178); flavin prenyltransferase: WL1483_4718.
(4) 2-Polyprenylphenol => 2-Polyprenyl-6-hydroxyphenol. 2-Polyprenylphenol + NADPH + H+ + Oxygen <=> 2-Polyprenyl-6-hydroxyphenol + NADP+ + H2O (R08768, EC 1.14.13.240). Catalysed by 2-polyprenylphenol 6-hydroxylase: ubiI (WL1483_4003).
(5) 2-Polyprenyl-6-hydroxyphenol => 2-Polyprenyl-6-methoxyphenol. 2-Polyprenyl-6-hydroxyphenol + S-Adenosyl-L-methionine <=> 2-Polyprenyl-6-methoxyphenol + S-Adenosyl-L-homocysteine (R08769, EC 2.1.1.222). Catalysed by 2-polyprenyl-6-hydroxyphenyl methylase / 3-demethylubiquinone-9 3-methyltransferase: ubiG (WL1483_2308).
(6) 2-Polyprenyl-6-methoxyphenol => 2-Methoxy-6-all-trans-polyprenyl-1,4-benzoquinol. 2-Polyprenyl-6-methoxyphenol + Oxygen <=> 2-Methoxy-6-all-trans-polyprenyl-1,4-benzoquinol + H2O (R12658, EC 1.14.13.-). Catalysed by 2-octaprenyl-6-methoxyphenol hydroxylase: ubiH (WL1483_3567).
(7) 2-Methoxy-6-all-trans-polyprenyl-1,4-benzoquinol => 5-Methoxy-2-methyl-3-(all-trans-polyprenyl)benzene-1,4-diol. S-Adenosyl-L-methionine + 2-Methoxy-6-all-trans-polyprenyl-1,4-benzoquinol <=> S-Adenosyl-L-homocysteine + 5-Methoxy-2-methyl-3-(all-trans-polyprenyl)benzene-1,4-diol (R09737, EC 2.1.1.201). Catalysed by demethylmenaquinone methyltransferase / 2-methoxy-6-polyprenyl-1,4-benzoquinol methylase: ubiE.
(8) 5-Methoxy-2-methyl-3-(all-trans-polyprenyl)benzene-1,4-diol => 3-Demethylubiquinol. 5-Methoxy-2-methyl-3-(all-trans-polyprenyl)benzene-1,4-diol + Reduced acceptor + Oxygen <=> 3-Demethylubiquinol + Acceptor + H2O (R12067, EC 1.14.99.60). Catalysed by 3-demethoxyubiquinol 3-hydroxylase: ubiF (WL1483_3523).
(9) 3-Demethylubiquinol => Ubiquinol. S-Adenosyl-L-methionine + 3-Demethylubiquinol <=> S-Adenosyl-L-homocysteine + Ubiquinol (R12657, EC 2.1.1.64). Catalysed by 2-polyprenyl-6-hydroxyphenyl methylase / 3-demethylubiquinone-9 3-methyltransferase: ubiG.

Reaction sequence 5 (genes listed for only part of it):
(1) Sulfur-carrier protein => Adenylyl-[sulfur-carrier protein]. Sulfur-carrier protein + ATP <=> Adenylyl-[sulfur-carrier protein] + Diphosphate (R07459, EC 2.7.7.73). Catalysed by sulfur carrier protein ThiS adenylyltransferase: thiF (WL1483_1377).
(2) Adenylyl-[sulfur-carrier protein] => Thiocarboxy-[sulfur-carrier protein]. [Enzyme]-S-sulfanylcysteine + Adenylyl-[sulfur-carrier protein] + Reduced acceptor <=> AMP + Thiocarboxy-[sulfur-carrier protein] + [Enzyme]-cysteine + Acceptor (R07461, EC 2.8.1.4). Catalysed by tRNA uracil 4-sulfurtransferase: thiI (WL1483_3428).
(3) New starting compound: L-Tyrosine => Iminoglycine. L-Tyrosine + S-Adenosyl-L-methionine + Reduced acceptor <=> Iminoglycine + 4-Cresol + 5'-Deoxyadenosine + L-Methionine + Acceptor (R10246, EC 4.1.99.19). Catalysed by 2-iminoacetate synthase: thiH (WL1483_2883).
(4) 1-Deoxy-D-xylulose 5-phosphate + Iminoglycine + Thiocarboxy-[sulfur-carrier protein] => 2-[(2R,5Z)-2-Carboxy-4-methylthiazol-5(2H)-ylidene]ethyl phosphate. 1-Deoxy-D-xylulose 5-phosphate + Iminoglycine + Thiocarboxy-[sulfur-carrier protein] <=> 2-[(2R,5Z)-2-Carboxy-4-methylthiazol-5(2H)-ylidene]ethyl phosphate + Sulfur-carrier protein + 2 H2O (R10247, EC 2.8.1.10). Catalysed by thiazole synthase: thiG (WL1483_3345).
(5) 2-[(2R,5Z)-2-Carboxy-4-methylthiazol-5(2H)-ylidene]ethyl phosphate => 2-(2-Carboxy-4-methylthiazol-5-yl)ethyl phosphate. Reaction R09977.
(6) New starting compound: Aminoimidazole ribotide => 4-Amino-2-methyl-5-(phosphooxymethyl)pyrimidine. Aminoimidazole ribotide + S-Adenosyl-L-methionine <=> 4-Amino-2-methyl-5-(phosphooxymethyl)pyrimidine + 5'-Deoxyadenosine + L-Methionine + Formate + CO (R03472, EC 4.1.99.17). Catalysed by phosphomethylpyrimidine synthase: thiC (WL1483_2911).
(7) 4-Amino-2-methyl-5-(phosphooxymethyl)pyrimidine => 4-Amino-5-hydroxymethyl-2-methylpyrimidine diphosphate. ATP + 4-Amino-2-methyl-5-(phosphooxymethyl)pyrimidine <=> ADP + 4-Amino-5-hydroxymethyl-2-methylpyrimidine diphosphate (R04509, EC 2.7.4.7). Catalysed by hydroxymethylpyrimidine kinase / phosphomethylpyrimidine kinase / thiamine-phosphate diphosphorylase: WL1483_1995.
(8) 4-Amino-5-hydroxymethyl-2-methylpyrimidine diphosphate + 2-(2-Carboxy-4-methylthiazol-5-yl)ethyl phosphate => Thiamin monophosphate. 4-Amino-5-hydroxymethyl-2-methylpyrimidine diphosphate + 2-(2-Carboxy-4-methylthiazol-5-yl)ethyl phosphate <=> Thiamin monophosphate + Diphosphate + CO2 (R10712, EC 2.5.1.3). Catalysed by hydroxymethylpyrimidine kinase / phosphomethylpyrimidine kinase / thiamine-phosphate diphosphorylase: WL1483_1995.
(9) Thiamin monophosphate => Thiamin diphosphate. ATP + Thiamin monophosphate <=> ADP + Thiamin diphosphate (R00617, EC 2.7.4.16). Catalysed by thiamine-monophosphate kinase: thiL (WL1483_3717).

Reaction sequence 6:
(1) L-Glutamyl-tRNA(Glu) => (S)-4-Amino-5-oxopentanoate. Reaction R04109 (hemA), as in step 2 of reaction sequence 1.
(2) (S)-4-Amino-5-oxopentanoate => 5-Aminolevulinate. Reaction R02272 (WL1483_2502, hemL), as in step 3 of reaction sequence 1.
(3) 5-Aminolevulinate => Porphobilinogen. Reaction R00036 (hemB), as in step 4 of reaction sequence 1.
(4) Porphobilinogen => Hydroxymethylbilane. Reaction R00084 (hemC), as in step 5 of reaction sequence 1.
(5) Hydroxymethylbilane => Uroporphyrinogen III. Reaction R03165 (hemD), as in step 6 of reaction sequence 1.
(6) Uroporphyrinogen III => Precorrin 2. 2 S-Adenosyl-L-methionine + Uroporphyrinogen III <=> 2 S-Adenosyl-L-homocysteine + Precorrin 2 (R03194, EC 2.1.1.107). Catalysed by uroporphyrin-III C-methyltransferase / precorrin-2 dehydrogenase / sirohydrochlorin ferrochelatase: cysG3 (WL1483_1026), cysG2 (WL1483_496); uroporphyrin-III C-methyltransferase: WL1483_662.
(7) Precorrin 2 => Sirohydrochlorin. Precorrin 2 + NAD+ <=> Sirohydrochlorin + NADH + H+ (R03947, EC 1.3.1.76). Catalysed by uroporphyrin-III C-methyltransferase / precorrin-2 dehydrogenase / sirohydrochlorin ferrochelatase: cysG3, cysG2.
(8) Sirohydrochlorin => Siroheme. Siroheme + 2 H+ <=> Fe2+ + Sirohydrochlorin (R02864, EC 4.99.1.4). Catalysed by uroporphyrin-III C-methyltransferase / precorrin-2 dehydrogenase / sirohydrochlorin ferrochelatase: cysG3, cysG2.

Reaction sequence 7:
(1) Chorismate <=> 4-Hydroxybenzoate. Reaction R01302 (ubiC), as in step 1 of reaction sequence 4.
(2) 4-Hydroxybenzoate + all-trans-Polyprenyl diphosphate => 4-Hydroxy-3-polyprenylbenzoate. Reaction R05000 (ubiA), as in step 2 of reaction sequence 4.
(3) 4-Hydroxy-3-polyprenylbenzoate => 2-Polyprenylphenol. Reaction R04985 (ubiD, WL1483_4718), as in step 3 of reaction sequence 4.
(4) 2-Polyprenylphenol => 2-Polyprenyl-6-hydroxyphenol. 2-Polyprenylphenol + Prephenate + Acceptor <=> 2-Polyprenyl-6-hydroxyphenol + Phenylpyruvate + CO2 + Reduced acceptor (R13439, EC 1.97.1.15). Catalysed by 2-(all-trans-polyprenyl)phenol 6-hydroxylase (prephenate) UbiU: yhbU (WL1483_1356); 2-(all-trans-polyprenyl)phenol 6-hydroxylase (prephenate) UbiV: yhbV (WL1483_3406).
(5) 2-Polyprenyl-6-hydroxyphenol => 2-Polyprenyl-6-methoxyphenol. Reaction R08769 (ubiG), as in step 5 of reaction sequence 4.
(6) 2-Polyprenyl-6-methoxyphenol => 2-Methoxy-6-all-trans-polyprenyl-1,4-benzoquinol. 2-Polyprenyl-6-methoxyphenol + Prephenate + Acceptor <=> 2-Methoxy-6-all-trans-polyprenyl-1,4-benzoquinol + Phenylpyruvate + CO2 + Reduced acceptor (R13440, EC 1.97.1.15). Catalysed by 2-(all-trans-polyprenyl)phenol 6-hydroxylase (prephenate) UbiU: yhbU; 2-(all-trans-polyprenyl)phenol 6-hydroxylase (prephenate) UbiV: yhbV.
(7) 2-Methoxy-6-all-trans-polyprenyl-1,4-benzoquinol => 5-Methoxy-2-methyl-3-(all-trans-polyprenyl)benzene-1,4-diol. Reaction R09737 (ubiE), as in step 7 of reaction sequence 4.
(8) 5-Methoxy-2-methyl-3-(all-trans-polyprenyl)benzene-1,4-diol => 3-Demethylubiquinol. 5-Methoxy-2-methyl-3-(all-trans-polyprenyl)benzene-1,4-diol + Prephenate + Acceptor <=> 3-Demethylubiquinol + Phenylpyruvate + CO2 + Reduced acceptor (R13441, EC 1.97.1.15). Catalysed by 2-(all-trans-polyprenyl)phenol 6-hydroxylase (prephenate) UbiU: yhbU; 2-(all-trans-polyprenyl)phenol 6-hydroxylase (prephenate) UbiV: yhbV.
(9) 3-Demethylubiquinol => Ubiquinol. Reaction R12657 (ubiG), as in step 9 of reaction sequence 4.

Reaction sequence 8 (genes listed for only part of it):
(1) GTP => Formamidopyrimidine nucleoside triphosphate. GTP + H2O <=> Formamidopyrimidine nucleoside triphosphate (R00428, EC 3.5.4.16). Catalysed by GTP cyclohydrolase IA: folE (WL1483_2976).
(2) Formamidopyrimidine nucleoside triphosphate => 2,5-Diaminopyrimidine nucleoside triphosphate. Formamidopyrimidine nucleoside triphosphate + H2O <=> 2,5-Diaminopyrimidine nucleoside triphosphate + Formate (R05046, EC 3.5.4.16). Catalysed by GTP cyclohydrolase IA: folE.
(3) 2,5-Diaminopyrimidine nucleoside triphosphate <=> 2,5-Diamino-6-(5'-triphosphoryl-3',4'-trihydroxy-2'-oxopentyl)-amino-4-oxopyrimidine (R05048, EC 3.5.4.16). Catalysed by GTP cyclohydrolase IA: folE.
(4) 2,5-Diamino-6-(5'-triphosphoryl-3',4'-trihydroxy-2'-oxopentyl)-amino-4-oxopyrimidine => 7,8-Dihydroneopterin 3'-triphosphate. 7,8-Dihydroneopterin 3'-triphosphate + H2O <=> 2,5-Diamino-6-(5'-triphosphoryl-3',4'-trihydroxy-2'-oxopentyl)-amino-4-oxopyrimidine (R04639, EC 3.5.4.16). Catalysed by GTP cyclohydrolase IA: folE.
(5) 7,8-Dihydroneopterin 3'-triphosphate => Dihydroneopterin phosphate. Reaction R04638.
(6) Dihydroneopterin phosphate => 7,8-Dihydroneopterin. Reaction R04621.
Alternative to steps 5-6: 7,8-Dihydroneopterin 3'-triphosphate => 7,8-Dihydroneopterin. 7,8-Dihydroneopterin 3'-triphosphate + 3 H2O <=> 7,8-Dihydroneopterin + 3 Orthophosphate (R04620, EC 3.1.3.1). Catalysed by alkaline phosphatase: WL1483_1252, WL1483_1899.
(7) 7,8-Dihydroneopterin => 6-(Hydroxymethyl)-7,8-dihydropterin. 7,8-Dihydroneopterin <=> Glycolaldehyde + 6-(Hydroxymethyl)-7,8-dihydropterin (R03504, EC 4.1.2.25). Catalysed by 7,8-dihydroneopterin aldolase/epimerase/oxygenase: folB (WL1483_406).
(8) 6-(Hydroxymethyl)-7,8-dihydropterin => 6-Hydroxymethyl-7,8-dihydropterin diphosphate. ATP + 6-(Hydroxymethyl)-7,8-dihydropterin <=> AMP + 6-Hydroxymethyl-7,8-dihydropterin diphosphate (R03503, EC 2.7.6.3). Catalysed by 2-amino-4-hydroxy-6-hydroxymethyldihydropteridine diphosphokinase: WL1483_179, folK (WL1483_445).
(9) From the product of step 7: 6-(Hydroxymethyl)-7,8-dihydropterin => Dihydropteroate. 6-(Hydroxymethyl)-7,8-dihydropterin + 4-Aminobenzoate <=> Dihydropteroate + H2O (R03066, EC 2.5.1.15). Catalysed by dihydropteroate synthase: folP (WL1483_3710).
(10) From the product of step 8: 6-Hydroxymethyl-7,8-dihydropterin diphosphate => Dihydropteroate. 6-Hydroxymethyl-7,8-dihydropterin diphosphate + 4-Aminobenzoate <=> Diphosphate + Dihydropteroate (R03067, EC 2.5.1.15). Catalysed by dihydropteroate synthase: folP.
(11) Dihydropteroate => Dihydrofolate. ATP + Dihydropteroate + L-Glutamate <=> ADP + Orthophosphate + Dihydrofolate (R02237, EC 6.3.2.12, 6.3.2.17). Catalysed by dihydrofolate synthase / folylpolyglutamate synthase: folC (WL1483_821).
(12) Dihydrofolate <=> Tetrahydrofolate. Tetrahydrofolate + NAD+ <=> Dihydrofolate + NADH + H+ (R00936, EC 1.5.1.3). Catalysed by dihydrofolate reductase: dhfrIII (WL1483_827). Alternatively: Tetrahydrofolate + NADP+ <=> Dihydrofolate + NADPH + H+ (R00939, EC 1.5.1.3). Catalysed by dihydrofolate reductase: dhfrIII.

Reaction sequence 9:
(1) D-Erythrose 4-phosphate <=> 4-Phospho-D-erythronate. D-Erythrose 4-phosphate + NAD+ + H2O <=> 4-Phospho-D-erythronate + NADH + H+ (R01825, EC 1.2.1.72). Catalysed by D-erythrose 4-phosphate dehydrogenase: epd (WL1483_2779).
(2) 4-Phospho-D-erythronate <=> 2-Oxo-3-hydroxy-4-phosphobutanoate. 4-Phospho-D-erythronate + NAD+ <=> 2-Oxo-3-hydroxy-4-phosphobutanoate + NADH + H+ (R04210, EC 1.1.1.290). Catalysed by erythronate-4-phosphate dehydrogenase: pdxB (WL1483_196).
(3) 2-Oxo-3-hydroxy-4-phosphobutanoate <=> O-Phospho-4-hydroxy-L-threonine. O-Phospho-4-hydroxy-L-threonine + 2-Oxoglutarate <=> 2-Oxo-3-hydroxy-4-phosphobutanoate + L-Glutamate (R05085, EC 2.6.1.52). Catalysed by phosphoserine aminotransferase: serC (WL1483_3496).
(4) O-Phospho-4-hydroxy-L-threonine => 2-Amino-3-oxo-4-phosphonooxybutyrate. O-Phospho-4-hydroxy-L-threonine + NAD+ <=> 2-Amino-3-oxo-4-phosphonooxybutyrate + NADH + H+ (R05681, EC 1.1.1.262). Catalysed by 4-hydroxythreonine-4-phosphate dehydrogenase: pdxA (WL1483_4002).
(5) 2-Amino-3-oxo-4-phosphonooxybutyrate => 3-Amino-2-oxopropyl phosphate. 2-Amino-3-oxo-4-phosphonooxybutyrate <=> 3-Amino-2-oxopropyl phosphate + CO2 (R07406, EC 1.1.1.262). Catalysed by 4-hydroxythreonine-4-phosphate dehydrogenase: pdxA.
(6) 3-Amino-2-oxopropyl phosphate => Pyridoxine phosphate. 3-Amino-2-oxopropyl phosphate + 1-Deoxy-D-xylulose 5-phosphate <=> Pyridoxine phosphate + Orthophosphate + 2 H2O (R05838, EC 2.6.99.2). Catalysed by pyridoxine 5-phosphate synthase: pdxJ (WL1483_902).
(7) Pyridoxine phosphate => Pyridoxal phosphate. Pyridoxine phosphate + Oxygen <=> Hydrogen peroxide + Pyridoxal phosphate (R00278, EC 1.4.3.5). Catalysed by pyridoxamine 5'-phosphate oxidase: pdxH (WL1483_2060).

Reaction sequence 10:
(1) L-Glutamine => Carbamoyl phosphate. 2 ATP + L-Glutamine + HCO3- + H2O <=> 2 ADP + Orthophosphate + L-Glutamate + Carbamoyl phosphate (R00575, EC 6.3.5.5). Catalysed by carbamoyl-phosphate synthase large subunit: carB (WL1483_2661); carbamoyl-phosphate synthase small subunit: carA (WL1483_774).
(2) Carbamoyl phosphate => N-Carbamoyl-L-aspartate. Carbamoyl phosphate + L-Aspartate <=> Orthophosphate + N-Carbamoyl-L-aspartate (R01397, EC 2.1.3.2). Catalysed by aspartate carbamoyltransferase catalytic subunit: pyrB (WL1483_891); aspartate carbamoyltransferase regulatory subunit: pyrI (WL1483_2652).
(3) N-Carbamoyl-L-aspartate => (S)-Dihydroorotate. (S)-Dihydroorotate + H2O <=> N-Carbamoyl-L-aspartate (R01993, EC 3.5.2.3). Catalysed by dihydroorotase: WL1483_2812, WL1483_5043.

This pathway is Biosynthesis of cofactors - Aeromonas schubertii.
KEGG pathway asr01240
Class: Pathway map
